Pathway: Microbial metabolism in diverse environments - Methylobacterium sp. AMS5 (part 1 of 2)
KEGG pathway meta01120
Organism: Methylobacterium sp. AMS5 (Prokaryotes > Bacteria > Alphaproteobacteria > Methylobacterium)
The steps and any description are KEGG's general ones. This genome's genes are matched to them by orthology.
Class: Pathway map

[Pentose phosphate pathway (Pentose phosphate cycle) (module M00004, complete in this genome)]
Step 1: beta-D-Glucose 6-phosphate <=> D-Glucono-1,5-lactone 6-phosphate. beta-D-Glucose 6-phosphate + NADP+ <=> D-Glucono-1,5-lactone 6-phosphate + NADPH + H+ (R02736, EC 1.1.1.363, 1.1.1.49). Catalysed by glucose-6-phosphate 1-dehydrogenase: Y590_01730, Y590_07080, Y590_12030. Alternatively: beta-D-Glucose 6-phosphate + NAD+ <=> D-Glucono-1,5-lactone 6-phosphate + NADH + H+ (R10907, EC 1.1.1.363). Catalysed by glucose-6-phosphate 1-dehydrogenase: Y590_01730, Y590_07080, Y590_12030.
Step 2: D-Glucono-1,5-lactone 6-phosphate <=> 6-Phospho-D-gluconate. D-Glucono-1,5-lactone 6-phosphate + H2O <=> 6-Phospho-D-gluconate (R02035, EC 3.1.1.31). Catalysed by 6-phosphogluconolactonase: Y590_24665.
Step 3: 6-Phospho-D-gluconate <=> D-Ribulose 5-phosphate. 6-Phospho-D-gluconate + NADP+ <=> D-Ribulose 5-phosphate + CO2 + NADPH + H+ (R01528, EC 1.1.1.44). Catalysed by 6-phosphogluconate dehydrogenase: Y590_24660. Alternatively: 6-Phospho-D-gluconate + NAD+ <=> D-Ribulose 5-phosphate + CO2 + NADH + H+ (R10221, EC 1.1.1.343). Catalysed by 6-phosphogluconate dehydrogenase: Y590_24660.
Step 4: D-Ribulose 5-phosphate <=> D-Xylulose 5-phosphate (R01529, EC 5.1.3.1). Catalysed by ribulose-phosphate 3-epimerase: Y590_03955.
Step 5: From the product of step 3: D-Ribulose 5-phosphate <=> D-Ribose 5-phosphate. D-Ribose 5-phosphate <=> D-Ribulose 5-phosphate (R01056, EC 5.3.1.6). Catalysed by ribose 5-phosphate isomerase A: Y590_11070.
Step 6: D-Ribose 5-phosphate + D-Xylulose 5-phosphate <=> Sedoheptulose 7-phosphate + D-Glyceraldehyde 3-phosphate. Sedoheptulose 7-phosphate + D-Glyceraldehyde 3-phosphate <=> D-Ribose 5-phosphate + D-Xylulose 5-phosphate (R01641, EC 2.2.1.1). Catalysed by transketolase: Y590_09990, Y590_09995, Y590_22950.
Step 7: Sedoheptulose 7-phosphate + D-Glyceraldehyde 3-phosphate <=> D-Erythrose 4-phosphate + D-Fructose 6-phosphate (R08575, EC 2.2.1.2). Catalysed by transaldolase / glucose-6-phosphate isomerase: Y590_22955.
Step 8: D-Erythrose 4-phosphate + D-Xylulose 5-phosphate <=> D-Fructose 6-phosphate + D-Glyceraldehyde 3-phosphate. D-Fructose 6-phosphate + D-Glyceraldehyde 3-phosphate <=> D-Erythrose 4-phosphate + D-Xylulose 5-phosphate (R01067, EC 2.2.1.1). Catalysed by transketolase: Y590_09990, Y590_09995, Y590_22950.
Step 9: D-Fructose 6-phosphate <=> alpha-D-Glucose 6-phosphate. alpha-D-Glucose 6-phosphate <=> D-Fructose 6-phosphate (R13199, EC 5.3.1.9). Catalysed by transaldolase / glucose-6-phosphate isomerase: Y590_22955.
Step 10: alpha-D-Glucose 6-phosphate <=> beta-D-Glucose 6-phosphate (R02739, EC 5.3.1.9). Catalysed by transaldolase / glucose-6-phosphate isomerase: Y590_22955.

[Formaldehyde assimilation, serine pathway (module M00346, complete in this genome)]
Step 1: Glycine <=> L-Serine. 5,10-Methylenetetrahydrofolate + Glycine + H2O <=> Tetrahydrofolate + L-Serine (R00945, EC 2.1.2.1). Catalysed by glycine hydroxymethyltransferase: Y590_15480.
Step 2: L-Serine <=> Hydroxypyruvate. L-Serine + Glyoxylate <=> Hydroxypyruvate + Glycine (R00588, EC 2.6.1.45). Catalysed by alanine-glyoxylate transaminase / serine-glyoxylate transaminase / serine-pyruvate transaminase: Y590_08580, Y590_20970.
Step 3: Hydroxypyruvate <=> D-Glycerate. D-Glycerate + NAD+ <=> Hydroxypyruvate + NADH + H+ (R01388, EC 1.1.1.26, 1.1.1.29). Catalysed by glyoxylate reductase: Y590_01600; glycerate dehydrogenase: Y590_08585.
Step 4: D-Glycerate <=> 2-Phospho-D-glycerate. D-Glycerate + ATP <=> 2-Phospho-D-glycerate + ADP (R08572, EC 2.7.1.165). Catalysed by glycerate 2-kinase: Y590_13225.
Step 5: 2-Phospho-D-glycerate <=> Phosphoenolpyruvate. 2-Phospho-D-glycerate <=> Phosphoenolpyruvate + H2O (R00658, EC 4.2.1.11). Catalysed by enolase 1/2/3: eno (Y590_13430).
Step 6: Phosphoenolpyruvate <=> Oxaloacetate. Orthophosphate + Oxaloacetate <=> H2O + Phosphoenolpyruvate + CO2 (R00345, EC 4.1.1.31). Catalysed by phosphoenolpyruvate carboxylase: Y590_08610, Y590_23210.
Step 7: Oxaloacetate <=> (S)-Malate. (S)-Malate + NAD+ <=> Oxaloacetate + NADH + H+ (R00342, EC 1.1.1.37). Catalysed by malate dehydrogenase: Y590_07735.
Step 8: (S)-Malate <=> L-Malyl-CoA. ATP + (S)-Malate + CoA <=> ADP + Orthophosphate + L-Malyl-CoA (R01256, EC 6.2.1.9). Catalysed by malate-CoA ligase subunit alpha: Y590_08605; malate-CoA ligase subunit beta: sucC (Y590_08600).
Step 9: L-Malyl-CoA <=> Glyoxylate. L-Malyl-CoA <=> Acetyl-CoA + Glyoxylate (R00473, EC 4.1.3.24). Catalysed by malyl-CoA/(S)-citramalyl-CoA lyase: Y590_08615, Y590_19480.
Step 10: Glyoxylate <=> Glycine. Reaction R00588 (Y590_08580, Y590_20970), as in step 2 of module M00346.

[Entner-Doudoroff pathway, glucose-6P => glyceraldehyde-3P + pyruvate (module M00008, complete in this genome)]
Step 1: beta-D-Glucose 6-phosphate <=> D-Glucono-1,5-lactone 6-phosphate. Reaction R02736 (Y590_01730, Y590_07080, Y590_12030), as in step 1 of module M00004.
Step 2: D-Glucono-1,5-lactone 6-phosphate <=> 6-Phospho-D-gluconate. Reaction R02035 (Y590_24665), as in step 2 of module M00004.
Step 3: 6-Phospho-D-gluconate <=> 2-Dehydro-3-deoxy-6-phospho-D-gluconate. 6-Phospho-D-gluconate <=> 2-Dehydro-3-deoxy-6-phospho-D-gluconate + H2O (R02036, EC 4.2.1.12). Catalysed by phosphogluconate dehydratase: Y590_09585.
Step 4: 2-Dehydro-3-deoxy-6-phospho-D-gluconate <=> D-Glyceraldehyde 3-phosphate + Pyruvate (R05605, EC 4.1.2.14). Catalysed by 2-dehydro-3-deoxyphosphogluconate aldolase / (4S)-4-hydroxy-2-oxoglutarate aldolase: Y590_09580.

[Assimilatory sulfate reduction, sulfate => H2S (module M00176, complete in this genome)]
Step 1: Sulfate <=> Adenylyl sulfate. ATP + Sulfate <=> Diphosphate + Adenylyl sulfate (R00529, EC 2.7.7.4). Catalysed by sulfate adenylyltransferase subunit 1: Y590_10730; sulfate adenylyltransferase subunit 2: Y590_10735.
Step 2: Adenylyl sulfate <=> 3'-Phosphoadenylyl sulfate. ATP + Adenylyl sulfate <=> ADP + 3'-Phosphoadenylyl sulfate (R00509, EC 2.7.1.25). Catalysed by adenylylsulfate kinase: Y590_13570.
Step 3: 3'-Phosphoadenylyl sulfate <=> Sulfite. Thioredoxin + 3'-Phosphoadenylyl sulfate <=> Thioredoxin disulfide + Sulfite + Adenosine 3',5'-bisphosphate (R02021, EC 1.8.4.8). Catalysed by phosphoadenosine phosphosulfate reductase: Y590_10740.
Step 4: Sulfite <=> Hydrogen sulfide. Hydrogen sulfide + 3 NADP+ + 3 H2O <=> Sulfite + 3 NADPH + 3 H+ (R00858, EC 1.8.1.2). Catalysed by sulfite reductase (NADPH) flavoprotein alpha-component: Y590_10750, Y590_22900; sulfite reductase (NADPH) hemoprotein beta-component: Y590_10755.

[Assimilatory nitrate reduction, nitrate => ammonia (module M00531, complete in this genome)]
Step 1: Nitrate <=> Nitrite. Nitrite + Acceptor + H2O <=> Nitrate + Reduced acceptor (R00798, EC 1.7.99.-). Catalysed by assimilatory nitrate reductase catalytic subunit: Y590_15725.
Step 2: Nitrite <=> Ammonia. Ammonia + 2 H2O + 6 Oxidized ferredoxin <=> Nitrite + 6 Reduced ferredoxin + 6 H+ (R00790, EC 1.7.7.1). Catalysed by ferredoxin-nitrite reductase: nirA (Y590_22905). Alternatively: Ammonia + 3 NAD+ + 2 H2O <=> Nitrite + 3 NADH + 3 H+ (R00787, EC 1.7.1.4). Catalysed by nitrite reductase [NAD(P)H] large subunit: Y590_22910. Alternatively: Ammonia + 3 NADP+ + 2 H2O <=> Nitrite + 3 NADPH + 3 H+ (R00789, EC 1.7.1.4). Catalysed by nitrite reductase [NAD(P)H] large subunit: Y590_22910.

[Phosphate acetyltransferase-acetate kinase pathway, acetyl-CoA => acetate (module M00579, complete in this genome)]
Step 1: Acetyl-CoA <=> Acetyl phosphate. Acetyl-CoA + Orthophosphate <=> CoA + Acetyl phosphate (R00230, EC 2.3.1.8). Catalysed by phosphate acetyltransferase: Y590_01247, Y590_16425.
Step 2: Acetyl phosphate <=> Acetate. ATP + Acetate <=> ADP + Acetyl phosphate (R00315, EC 2.7.2.1). Catalysed by acetate kinase: Y590_01820, Y590_17305.

[CAM (Crassulacean acid metabolism), light (module M00169, complete in this genome)]
Step 1: (S)-Malate <=> Pyruvate + CO2. (S)-Malate + NADP+ <=> Pyruvate + CO2 + NADPH + H+ (R00216, EC 1.1.1.40). Catalysed by malate dehydrogenase (oxaloacetate-decarboxylating)(NADP+): Y590_03060.
Step 2: Pyruvate <=> Phosphoenolpyruvate. ATP + Pyruvate + Orthophosphate <=> AMP + Phosphoenolpyruvate + Diphosphate (R00206, EC 2.7.9.1). Catalysed by pyruvate, orthophosphate dikinase: Y590_13975.

[Ethylmalonyl pathway (module M00373, partly present)]
Step 1: Acetyl-CoA <=> Acetoacetyl-CoA. 2 Acetyl-CoA <=> CoA + Acetoacetyl-CoA (R00238, EC 2.3.1.9). Catalysed by acetyl-CoA C-acetyltransferase: Y590_15845, Y590_17035, Y590_22175, Y590_22215.
Step 2: Acetoacetyl-CoA <=> (R)-3-Hydroxybutanoyl-CoA. (R)-3-Hydroxybutanoyl-CoA + NADP+ <=> Acetoacetyl-CoA + NADPH + H+ (R01977, EC 1.1.1.36). Catalysed by acetoacetyl-CoA reductase: Y590_17040.
Step 3: (R)-3-Hydroxybutanoyl-CoA <=> Crotonoyl-CoA. (R)-3-Hydroxybutanoyl-CoA <=> Crotonoyl-CoA + H2O (R03027, EC 4.2.1.55). Catalysed by 3-hydroxybutyryl-CoA dehydratase: Y590_16915.
Step 4: Crotonoyl-CoA <=> (2S)-Ethylmalonyl-CoA. (2S)-Ethylmalonyl-CoA + NADP+ <=> Crotonoyl-CoA + CO2 + NADPH + H+ (R09291, EC 1.3.1.85). Catalysed by crotonyl-CoA carboxylase/reductase: Y590_00895.
Step 5: (2S)-Ethylmalonyl-CoA <=> (2R)-Ethylmalonyl-CoA (R09979, EC 5.1.99.1). Catalysed by methylmalonyl-CoA/ethylmalonyl-CoA epimerase: Y590_04435.
Step 6: (2R)-Ethylmalonyl-CoA <=> (2S)-Methylsuccinyl-CoA (R09292, EC 5.4.99.63). Catalysed by ethylmalonyl-CoA mutase: Y590_00905.
Step 7: (2S)-Methylsuccinyl-CoA <=> 2-Methylfumaryl-CoA. (2S)-Methylsuccinyl-CoA + Electron-transferring flavoprotein <=> 2-Methylfumaryl-CoA + Reduced electron-transferring flavoprotein (R09293, EC 1.3.8.12). Catalysed by (2S)-methylsuccinyl-CoA dehydrogenase: Y590_10710.
Step 8: 2-Methylfumaryl-CoA <=> L-erythro-3-Methylmalyl-CoA. L-erythro-3-Methylmalyl-CoA <=> 2-Methylfumaryl-CoA + H2O (R05076, EC 4.2.1.148). Catalysed by 2-methylfumaryl-CoA hydratase: Y590_18780.
Step 9: L-erythro-3-Methylmalyl-CoA <=> Propanoyl-CoA + Glyoxylate. Propanoyl-CoA + Glyoxylate <=> L-erythro-3-Methylmalyl-CoA (R00934, EC 4.1.3.24). Catalysed by malyl-CoA/(S)-citramalyl-CoA lyase: Y590_08615, Y590_19480.
Step 10: Glyoxylate <=> L-Malyl-CoA. Reaction R00473 (Y590_08615, Y590_19480), as in step 9 of module M00346.
Step 11: L-Malyl-CoA <=> (S)-Malate. Reaction R10612. No gene is listed for this step.
Step 12: From the product of step 9: Propanoyl-CoA <=> (S)-Methylmalonyl-CoA. ATP + Propanoyl-CoA + HCO3- <=> ADP + Orthophosphate + (S)-Methylmalonyl-CoA (R01859, EC 6.4.1.3). Catalysed by propionyl-CoA carboxylase alpha subunit: Y590_14530; propionyl-CoA carboxylase beta subunit: Y590_00855.
Step 13: (S)-Methylmalonyl-CoA <=> (R)-Methylmalonyl-CoA. (R)-Methylmalonyl-CoA <=> (S)-Methylmalonyl-CoA (R02765, EC 5.1.99.1). Catalysed by methylmalonyl-CoA/ethylmalonyl-CoA epimerase: Y590_04435.
Step 14: (R)-Methylmalonyl-CoA <=> Succinyl-CoA (R00833, EC 5.4.99.2). Catalysed by methylmalonyl-CoA mutase: Y590_11535, Y590_24500.

[Reductive pentose phosphate cycle (Calvin cycle) (module M00165, partly present)]
Step 1: CO2 + D-Ribulose 1,5-bisphosphate <=> 3-Phospho-D-glycerate. Reaction R00024. No gene is listed for this step.
Step 2: 3-Phospho-D-glycerate <=> 3-Phospho-D-glyceroyl phosphate. ATP + 3-Phospho-D-glycerate <=> ADP + 3-Phospho-D-glyceroyl phosphate (R01512, EC 2.7.2.3). Catalysed by phosphoglycerate kinase: pgk (Y590_11425).
Step 3: 3-Phospho-D-glyceroyl phosphate <=> D-Glyceraldehyde 3-phosphate. D-Glyceraldehyde 3-phosphate + Orthophosphate + NAD+ <=> 3-Phospho-D-glyceroyl phosphate + NADH + H+ (R01061, EC 1.2.1.12). Catalysed by glyceraldehyde 3-phosphate dehydrogenase (phosphorylating): gapA (Y590_11415).
Step 4: D-Glyceraldehyde 3-phosphate <=> Glycerone phosphate (R01015, EC 5.3.1.1). Catalysed by triosephosphate isomerase (TIM): Y590_23875.
Step 5: D-Glyceraldehyde 3-phosphate + Glycerone phosphate <=> D-Fructose 1,6-bisphosphate. D-Fructose 1,6-bisphosphate <=> Glycerone phosphate + D-Glyceraldehyde 3-phosphate (R01068, EC 4.1.2.13). Catalysed by fructose-bisphosphate aldolase, class II: Y590_11430.
Step 6: D-Fructose 1,6-bisphosphate <=> D-Fructose 6-phosphate. D-Fructose 1,6-bisphosphate + H2O <=> D-Fructose 6-phosphate + Orthophosphate (R00762, EC 3.1.3.11). Catalysed by fructose-1,6-bisphosphatase I: Y590_03905; fructose-1,6-bisphosphatase II / sedoheptulose-1,7-bisphosphatase: glpX (Y590_09360).
Step 7: D-Fructose 6-phosphate + D-Glyceraldehyde 3-phosphate <=> D-Erythrose 4-phosphate + D-Xylulose 5-phosphate. Reaction R01067 (Y590_09990, Y590_09995, Y590_22950), as in step 8 of module M00004.
Step 8: D-Erythrose 4-phosphate + Glycerone phosphate <=> Sedoheptulose 1,7-bisphosphate. Sedoheptulose 1,7-bisphosphate <=> Glycerone phosphate + D-Erythrose 4-phosphate (R01829, EC 4.1.2.13). Catalysed by fructose-bisphosphate aldolase, class II: Y590_11430.
Step 9: From the product of step 7: D-Erythrose 4-phosphate + D-Fructose 6-phosphate <=> Sedoheptulose 7-phosphate + D-Glyceraldehyde 3-phosphate. Reaction R08575 (Y590_22955), as in step 7 of module M00004.
Step 10: From the product of step 8: Sedoheptulose 1,7-bisphosphate <=> Sedoheptulose 7-phosphate. Sedoheptulose 1,7-bisphosphate + H2O <=> Sedoheptulose 7-phosphate + Orthophosphate (R01845, EC 3.1.3.11, 3.1.3.37). Catalysed by fructose-1,6-bisphosphatase II / sedoheptulose-1,7-bisphosphatase: glpX.
Step 11: Sedoheptulose 7-phosphate + D-Glyceraldehyde 3-phosphate <=> D-Ribose 5-phosphate + D-Xylulose 5-phosphate. Reaction R01641 (Y590_09990, Y590_09995, Y590_22950), as in step 6 of module M00004.
Step 12: D-Ribose 5-phosphate <=> D-Ribulose 5-phosphate. Reaction R01056 (Y590_11070), as in step 5 of module M00004.
Step 13: From the product of step 11: D-Xylulose 5-phosphate <=> D-Ribulose 5-phosphate. Reaction R01529 (Y590_03955), as in step 4 of module M00004.
Step 14: D-Ribulose 5-phosphate <=> D-Ribulose 1,5-bisphosphate. ATP + D-Ribulose 5-phosphate <=> ADP + D-Ribulose 1,5-bisphosphate (R01523, EC 2.7.1.19). Catalysed by phosphoribulokinase: Y590_03910.

[3-Hydroxypropionate bi-cycle (module M00376, partly present)]
Step 1: Acetyl-CoA <=> Malonyl-CoA. ATP + Acetyl-CoA + HCO3- <=> ADP + Orthophosphate + Malonyl-CoA (R00742, EC 6.4.1.2). Catalysed by acetyl-CoA carboxylase, biotin carboxylase subunit: Y590_04590; acetyl-CoA carboxylase carboxyl transferase subunit alpha: Y590_24165; acetyl-CoA carboxylase carboxyl transferase subunit beta: Y590_22660; acetyl-CoA carboxylase biotin carboxyl carrier protein: Y590_04585.
Step 2: Malonyl-CoA <=> 3-Oxopropanoate. Reaction R00740. No gene is listed for this step.
Step 3: 3-Oxopropanoate <=> 3-Hydroxypropanoate. Reaction R09289. No gene is listed for this step.
Step 4: 3-Hydroxypropanoate <=> 3-Hydroxypropionyl-CoA. Reaction R09286. No gene is listed for this step.
Step 5: 3-Hydroxypropionyl-CoA <=> Propenoyl-CoA. 3-Hydroxypropionyl-CoA <=> Propenoyl-CoA + H2O (R03045, EC 4.2.1.17). Catalysed by 3-hydroxyacyl-CoA dehydrogenase / enoyl-CoA hydratase / 3-hydroxybutyryl-CoA epimerase: Y590_15830, Y590_22170.
Step 6: Propenoyl-CoA <=> Propanoyl-CoA. Propanoyl-CoA + NADP+ <=> Propenoyl-CoA + NADPH + H+ (R00919, EC 1.3.1.-). Catalysed by acrylyl-CoA reductase (NADPH): Y590_19105.
Step 7: Propanoyl-CoA <=> (S)-Methylmalonyl-CoA. Reaction R01859 (Y590_14530, Y590_00855), as in step 12 of module M00373.
Step 8: (S)-Methylmalonyl-CoA <=> (R)-Methylmalonyl-CoA. Reaction R02765 (Y590_04435), as in step 13 of module M00373.
Step 9: (R)-Methylmalonyl-CoA <=> Succinyl-CoA. Reaction R00833 (Y590_11535, Y590_24500), as in step 14 of module M00373.
Step 10: Succinyl-CoA <=> Succinate. Reaction R00406. No gene is listed for this step.
Step 11: Succinate <=> Fumarate. Quinone + Succinate <=> Hydroquinone + Fumarate (R02164, EC 1.3.5.1). Catalysed by succinate dehydrogenase flavoprotein subunit: Y590_17805; succinate dehydrogenase iron-sulfur subunit: sdhB (Y590_17815); succinate dehydrogenase cytochrome b subunit: Y590_17795; succinate dehydrogenase membrane anchor subunit: Y590_17800.
Step 12: Fumarate <=> (S)-Malate. (S)-Malate <=> Fumarate + H2O (R01082, EC 4.2.1.2). Catalysed by fumarate hydratase, class II: fumC (Y590_12780).
Step 13: (S)-Malate <=> L-Malyl-CoA. Reaction R00406. No gene is listed for this step.
Step 14: L-Malyl-CoA <=> Acetyl-CoA + Glyoxylate. Reaction R00473 (Y590_08615, Y590_19480), as in step 9 of module M00346.
Step 15: From the product of step 6: Propanoyl-CoA <=> L-erythro-3-Methylmalyl-CoA. Reaction R00934 (Y590_08615, Y590_19480), as in step 9 of module M00373.
Step 16: L-erythro-3-Methylmalyl-CoA <=> 2-Methylfumaryl-CoA. Reaction R05076 (Y590_18780), as in step 8 of module M00373.
Step 17: 2-Methylfumaryl-CoA <=> 3-Methylfumaryl-CoA. Reaction R09283. No gene is listed for this step.
Step 18: 3-Methylfumaryl-CoA <=> (3S)-Citramalyl-CoA. Reaction R09282. No gene is listed for this step.
Step 19: (3S)-Citramalyl-CoA <=> Acetyl-CoA + Pyruvate (R00237, EC 4.1.3.25). Catalysed by malyl-CoA/(S)-citramalyl-CoA lyase: Y590_08615, Y590_19480.

[Reductive citrate cycle (Arnon-Buchanan cycle) (module M00173, partly present)]
Step 1: Acetyl-CoA <=> Pyruvate. Reaction R01196 or R10866. No gene is listed for this step.
Step 2: Pyruvate <=> Phosphoenolpyruvate. Reaction R00206 (Y590_13975), as in step 2 of module M00169.
Step 3: Phosphoenolpyruvate <=> Oxaloacetate. Reaction R00345 (Y590_08610, Y590_23210), as in step 6 of module M00346.
Step 4: Oxaloacetate <=> (S)-Malate. Reaction R00342 (Y590_07735), as in step 7 of module M00346.
Step 5: (S)-Malate <=> Fumarate. Reaction R01082 (fumC), as in step 12 of module M00376.
Step 6: Fumarate <=> Succinate. Reaction R02164 (Y590_17805, sdhB, Y590_17795, Y590_17800), as in step 11 of module M00376.
Step 7: Succinate <=> Succinyl-CoA. ATP + Succinate + CoA <=> ADP + Orthophosphate + Succinyl-CoA (R00405, EC 6.2.1.5). Catalysed by succinyl-CoA synthetase alpha subunit: Y590_07745, Y590_17380; succinyl-CoA synthetase beta subunit: sucC (Y590_07740), Y590_17375.
Step 8: Succinyl-CoA <=> 2-Oxoglutarate. Reaction R01197. No gene is listed for this step.
Step 9: 2-Oxoglutarate <=> Isocitrate. Isocitrate + NADP+ <=> 2-Oxoglutarate + CO2 + NADPH + H+ (R00267, EC 1.1.1.42). Catalysed by isocitrate dehydrogenase: Y590_15310.
Step 10: Isocitrate <=> cis-Aconitate. Isocitrate <=> cis-Aconitate + H2O (R01900, EC 4.2.1.3). Catalysed by aconitate hydratase A / 2-methylisocitrate dehydratase: Y590_12630.
Step 11: cis-Aconitate <=> Citrate. Citrate <=> cis-Aconitate + H2O (R01325, EC 4.2.1.3). Catalysed by aconitate hydratase A / 2-methylisocitrate dehydratase: Y590_12630.
Step 12: Citrate <=> (3S)-Citryl-CoA. Reaction R01322. No gene is listed for this step.
Step 13: (3S)-Citryl-CoA <=> Oxaloacetate + Acetyl-CoA. Reaction R00354. No gene is listed for this step.

[Xylene degradation, xylene => methylbenzoate (module M00537, partly present)]
Step 1: p-Xylene <=> 4-Methylbenzyl alcohol. Reaction R05288. No gene is listed for this step.
Step 2: 4-Methylbenzyl alcohol <=> p-Tolualdehyde. 4-Methylbenzyl alcohol + NAD+ <=> p-Tolualdehyde + NADH + H+ (R05282, EC 1.1.1.90). Catalysed by aryl-alcohol dehydrogenase: Y590_22190.
Step 3: p-Tolualdehyde <=> Toluate. p-Tolualdehyde + NADP+ + H2O <=> Toluate + NADPH + H+ (R05289, EC 1.2.1.28). Catalysed by benzaldehyde dehydrogenase (NAD): Y590_19205.
Step 4: New starting compound: o-Xylene <=> 2-Methylbenzyl alcohol. Reaction R05442. No gene is listed for this step.
Step 5: 2-Methylbenzyl alcohol <=> 2-Methylbenzaldehyde. 2-Methylbenzyl alcohol + NAD+ <=> 2-Methylbenzaldehyde + NADH + H+ (R05348, EC 1.1.1.90). Catalysed by aryl-alcohol dehydrogenase: Y590_22190.
Step 6: 2-Methylbenzaldehyde <=> o-Toluate. 2-Methylbenzaldehyde + NADP+ + H2O <=> o-Toluate + NADPH + H+ (R05663, EC 1.2.1.28). Catalysed by benzaldehyde dehydrogenase (NAD): Y590_19205.
Step 7: New starting compound: m-Xylene <=> 3-Methylbenzyl alcohol. Reaction R05443. No gene is listed for this step.
Step 8: 3-Methylbenzyl alcohol <=> 3-Methylbenzaldehyde. 3-Methylbenzyl alcohol + NAD+ <=> 3-Methylbenzaldehyde + NADH + H+ (R05347, EC 1.1.1.90). Catalysed by aryl-alcohol dehydrogenase: Y590_22190.
Step 9: 3-Methylbenzaldehyde <=> m-Methylbenzoate. 3-Methylbenzaldehyde + NADP+ + H2O <=> m-Methylbenzoate + NADPH + H+ (R05664, EC 1.2.1.28). Catalysed by benzaldehyde dehydrogenase (NAD): Y590_19205.

[Methylcitrate cycle (module M00982, partly present)]
Step 1: Oxaloacetate + Propanoyl-CoA <=> 2-Methylcitrate. Reaction R00931. No gene is listed for this step.
Step 2: 2-Methylcitrate <=> 2-Methyl-trans-aconitate. Reaction R11263. No gene is listed for this step.
Step 3: 2-Methyl-trans-aconitate <=> (Z)-But-2-ene-1,2,3-tricarboxylate. Reaction R11264. No gene is listed for this step.
Step 4: (Z)-But-2-ene-1,2,3-tricarboxylate <=> (2S,3R)-3-Hydroxybutane-1,2,3-tricarboxylate. (2S,3R)-3-Hydroxybutane-1,2,3-tricarboxylate <=> (Z)-But-2-ene-1,2,3-tricarboxylate + H2O (R04425, EC 4.2.1.99). Catalysed by aconitate hydratase A / 2-methylisocitrate dehydratase: Y590_12630.
Step 5: (2S,3R)-3-Hydroxybutane-1,2,3-tricarboxylate <=> Succinate. Reaction R00409. No gene is listed for this step.
Step 6: Succinate <=> Fumarate. Reaction R02164 (Y590_17805, sdhB, Y590_17795, Y590_17800), as in step 11 of module M00376.
Step 7: Fumarate <=> (S)-Malate. Reaction R01082 (fumC), as in step 12 of module M00376.
Step 8: (S)-Malate <=> Oxaloacetate. Reaction R00342 (Y590_07735), as in step 7 of module M00346. Alternatively: (S)-Malate + Quinone <=> Oxaloacetate + Hydroquinone (R00361, EC 1.1.5.4). Catalysed by malate dehydrogenase (quinone): Y590_07040.

[Toluene degradation, toluene => benzoate (module M00538, partly present)]
Step 1: Toluene <=> Benzyl alcohol. Reaction R02550. No gene is listed for this step.
Step 2: Benzyl alcohol <=> Benzaldehyde. Benzyl alcohol + NAD+ <=> Benzaldehyde + NADH + H+ (R01763, EC 1.1.1.90). Catalysed by aryl-alcohol dehydrogenase: Y590_22190.
Step 3: Benzaldehyde <=> Benzoate. Benzaldehyde + NAD+ + H2O <=> Benzoate + NADH + H+ (R01419, EC 1.2.1.28). Catalysed by benzaldehyde dehydrogenase (NAD): Y590_19205.

[Dimethylsulfoniopropionate (DMSP) degradation, demethylation pathway, DMSP => methanethiol (module M00990, partly present)]
Step 1: S,S-Dimethyl-beta-propiothetin <=> 3-(Methylthio)propanoate. Reaction R10333. No gene is listed for this step.
Step 2: 3-(Methylthio)propanoate <=> 3-(Methylthio)propanoyl-CoA. ATP + 3-(Methylthio)propanoate + CoA <=> AMP + Diphosphate + 3-(Methylthio)propanoyl-CoA (R10820, EC 6.2.1.44). Catalysed by 3-(methylthio)propionyl---CoA ligase: Y590_20820.
Step 3: 3-(Methylthio)propanoyl-CoA <=> 3-(Methylthio)acryloyl-CoA. 3-(Methylthio)propanoyl-CoA + Acceptor <=> 3-(Methylthio)acryloyl-CoA + Reduced acceptor (R11130, EC 1.3.99.41). Catalysed by 3-(methylsulfanyl)propanoyl-CoA dehydrogenase: Y590_15855, Y590_20450.
Step 4: 3-(Methylthio)acryloyl-CoA <=> Methanethiol + Acetaldehyde. Reaction R10936. No gene is listed for this step.

[Further reactions]
* Crotonoyl-CoA <=> (S)-3-Hydroxybutanoyl-CoA. (S)-3-Hydroxybutanoyl-CoA <=> Crotonoyl-CoA + H2O (R03026, EC 4.2.1.17). Catalysed by 3-hydroxyacyl-CoA dehydrogenase / enoyl-CoA hydratase / 3-hydroxybutyryl-CoA epimerase: Y590_15830, Y590_22170.
* (S)-3-Hydroxybutanoyl-CoA <=> Acetoacetyl-CoA. (S)-3-Hydroxybutanoyl-CoA + NAD+ <=> Acetoacetyl-CoA + NADH + H+ (R01975, EC 1.1.1.35). Catalysed by 3-hydroxyacyl-CoA dehydrogenase / enoyl-CoA hydratase / 3-hydroxybutyryl-CoA epimerase: Y590_15830, Y590_22170.
* Catechol <=> 2-Hydroxymuconate semialdehyde. Catechol + Oxygen <=> 2-Hydroxymuconate semialdehyde (R00816, EC 1.13.11.2). Catalysed by catechol 2,3-dioxygenase: Y590_20230.
* 4-Methylcatechol <=> 2-Hydroxy-5-methyl-cis,cis-muconic semialdehyde. 4-Methylcatechol + Oxygen <=> 2-Hydroxy-5-methyl-cis,cis-muconic semialdehyde (R05295, EC 1.13.11.2). Catalysed by catechol 2,3-dioxygenase: Y590_20230.
* Oxaloacetate + Acetyl-CoA <=> Citrate. Citrate + CoA <=> Acetyl-CoA + H2O + Oxaloacetate (R00351, EC 2.3.3.1). Catalysed by citrate synthase: gltA (Y590_23945).
* Isocitrate <=> Oxalosuccinate. Isocitrate + NADP+ <=> Oxalosuccinate + NADPH + H+ (R01899, EC 1.1.1.42). Catalysed by isocitrate dehydrogenase: Y590_15310.
* Oxalosuccinate <=> 2-Oxoglutarate. Oxalosuccinate <=> 2-Oxoglutarate + CO2 (R00268, EC 1.1.1.42). Catalysed by isocitrate dehydrogenase: Y590_15310.
* 2-Oxoglutarate <=> L-Glutamate. L-Glutamate + NADP+ + H2O <=> 2-Oxoglutarate + Ammonia + NADPH + H+ (R00248, EC 1.4.1.13). Catalysed by glutamate synthase (NADPH) large chain: Y590_15960; glutamate synthase (NADPH) small chain: gltD (Y590_15965).
* 5-Oxopentanoate <=> Glutarate. 5-Oxopentanoate + NAD+ + H2O <=> Glutarate + NADH + H+ (R02401, EC 1.2.1.20). Catalysed by succinate-semialdehyde dehydrogenase / glutarate-semialdehyde dehydrogenase: Y590_21010.
* trans-Cinnamate <=> cis-3-(3-Carboxyethenyl)-3,5-cyclohexadiene-1,2-diol. trans-Cinnamate + Oxygen + NADH + H+ <=> cis-3-(3-Carboxyethenyl)-3,5-cyclohexadiene-1,2-diol + NAD+ (R06783, EC 1.14.12.19). Catalysed by 3-phenylpropionate/trans-cinnamate dioxygenase ferredoxin reductase component: Y590_03895.
* 2-Hydroxy-6-ketononatrienedioate <=> 2-Hydroxy-2,4-pentadienoate. 2-Hydroxy-6-ketononatrienedioate + H2O <=> 2-Hydroxy-2,4-pentadienoate + Fumarate (R06789, EC 3.7.1.14). Catalysed by 2-hydroxy-6-oxonona-2,4-dienedioate hydrolase: Y590_18820.
* 2-(1,2-Epoxy-1,2-dihydrophenyl)acetyl-CoA <=> 2-Oxepin-2(3H)-ylideneacetyl-CoA (R09837, EC 5.3.3.18). Catalysed by 2-(1,2-epoxy-1,2-dihydrophenyl)acetyl-CoA isomerase: Y590_22165.
* 3-Oxo-5,6-dehydrosuberyl-CoA <=> 5-Carboxy-2-pentenoyl-CoA. 3-Oxo-5,6-dehydrosuberyl-CoA + CoA <=> 5-Carboxy-2-pentenoyl-CoA + Acetyl-CoA (R09839, EC 2.3.1.223). Catalysed by 2-(1,2-epoxy-1,2-dihydrophenyl)acetyl-CoA isomerase: Y590_22165.
* 5-Carboxy-2-pentenoyl-CoA <=> (3S)-3-Hydroxyadipyl-CoA. 5-Carboxy-2-pentenoyl-CoA + H2O <=> (3S)-3-Hydroxyadipyl-CoA (R06942, EC 4.2.1.17). Catalysed by 3-hydroxyacyl-CoA dehydrogenase / enoyl-CoA hydratase / 3-hydroxybutyryl-CoA epimerase: Y590_15830, Y590_22170.
* (3S)-3-Hydroxyadipyl-CoA <=> 3-Oxoadipyl-CoA. (3S)-3-Hydroxyadipyl-CoA + NAD+ <=> 3-Oxoadipyl-CoA + NADH + H+ (R06941, EC 1.1.1.157, 1.1.1.35). Catalysed by 3-hydroxybutyryl-CoA dehydrogenase: Y590_07220; 3-hydroxyacyl-CoA dehydrogenase / enoyl-CoA hydratase / 3-hydroxybutyryl-CoA epimerase: Y590_15830, Y590_22170.
* CO2 <=> Formylmethanofuran. Formylmethanofuran + 2 Oxidized ferredoxin + H2O <=> Methanofuran + 2 Reduced ferredoxin + CO2 + 2 H+ (R03015, EC 1.2.7.12). Catalysed by formylmethanofuran dehydrogenase subunit A: Y590_08745; formylmethanofuran dehydrogenase subunit B: Y590_08750; formylmethanofuran dehydrogenase subunit C: Y590_08735.
* Formylmethanofuran <=> 5-Formyl-5,6,7,8-tetrahydromethanopterin. Formylmethanofuran + 5,6,7,8-Tetrahydromethanopterin <=> Methanofuran + 5-Formyl-5,6,7,8-tetrahydromethanopterin (R03390, EC 2.3.1.101). Catalysed by formylmethanofuran--tetrahydromethanopterin N-formyltransferase: Y590_08740.
* 5-Formyl-5,6,7,8-tetrahydromethanopterin <=> 5,10-Methenyltetrahydromethanopterin. 5,10-Methenyltetrahydromethanopterin + H2O <=> 5-Formyl-5,6,7,8-tetrahydromethanopterin + H+ (R03464, EC 3.5.4.27). Catalysed by methenyltetrahydromethanopterin cyclohydrolase: Y590_08770.
* Acetate <=> Acetyl-CoA. ATP + Acetate + CoA <=> AMP + Diphosphate + Acetyl-CoA (R00235, EC 6.2.1.1). Catalysed by acetyl-CoA synthetase: Y590_12240, Y590_22605.
* Formate + Tetrahydrofolate <=> 10-Formyltetrahydrofolate. Tetrahydrofolate + Formate + ATP <=> ADP + Orthophosphate + 10-Formyltetrahydrofolate (R00943, EC 6.3.4.3). Catalysed by formate--tetrahydrofolate ligase: Y590_01565.
* 5,10-Methenyltetrahydrofolate <=> 5,10-Methylenetetrahydrofolate. 5,10-Methylenetetrahydrofolate + NADP+ <=> 5,10-Methenyltetrahydrofolate + NADPH (R01220, EC 1.5.1.5). Catalysed by methylenetetrahydrofolate/methylenetetrahydromethanopterin dehydrogenase (NADP+): Y590_08590.
* 5,10-Methylenetetrahydrofolate <=> 5-Methyltetrahydrofolate. 5-Methyltetrahydrofolate + NAD+ <=> 5,10-Methylenetetrahydrofolate + NADH + H+ (R07168, EC 1.5.1.54). Catalysed by methylenetetrahydrofolate reductase (NADH): metF (Y590_07485).
* (2R)-3-Sulfolactate <=> 3-Sulfopyruvate. (2R)-3-Sulfolactate + NAD+ <=> 3-Sulfopyruvate + NADH + H+ (R07136, EC 1.1.1.37). Catalysed by malate dehydrogenase: Y590_07735.
* D-Galactonate <=> 2-Dehydro-3-deoxy-D-galactonate. D-Galactonate <=> 2-Dehydro-3-deoxy-D-galactonate + H2O (R03033, EC 4.2.1.6). Catalysed by galactonate dehydratase: Y590_08015.
* L-Aspartate <=> 4-Phospho-L-aspartate. ATP + L-Aspartate <=> ADP + 4-Phospho-L-aspartate (R00480, EC 2.7.2.4). Catalysed by aspartate kinase: Y590_03800.
* 4-Phospho-L-aspartate <=> L-Aspartate 4-semialdehyde. L-Aspartate 4-semialdehyde + Orthophosphate + NADP+ <=> 4-Phospho-L-aspartate + NADPH + H+ (R02291, EC 1.2.1.11). Catalysed by aspartate-semialdehyde dehydrogenase: Y590_12985.
* 3-Oxopropanoate <=> Acetyl-CoA. 3-Oxopropanoate + CoA + NAD+ <=> Acetyl-CoA + CO2 + NADH + H+ (R00705, EC 1.2.1.18, 1.2.1.27). Catalysed by malonate-semialdehyde dehydrogenase (acetylating) / methylmalonate-semialdehyde dehydrogenase: Y590_17225, Y590_17655.
* 3-Oxopropanoate <=> Acetyl-CoA. 3-Oxopropanoate + CoA + NADP+ <=> Acetyl-CoA + CO2 + NADPH + H+ (R00706, EC 1.2.1.18). Catalysed by malonate-semialdehyde dehydrogenase (acetylating) / methylmalonate-semialdehyde dehydrogenase: Y590_17225, Y590_17655.
* Oxaloacetate <=> Phosphoenolpyruvate. ATP + Oxaloacetate <=> ADP + Phosphoenolpyruvate + CO2 (R00341, EC 4.1.1.49). Catalysed by phosphoenolpyruvate carboxykinase (ATP): Y590_07715.
* 2-Oxo-2,3-dihydrofuran-5-acetate <=> 3-Oxoadipate. 2-Oxo-2,3-dihydrofuran-5-acetate + H2O <=> 3-Oxoadipate (R02991, EC 3.1.1.24). Catalysed by 3-oxoadipate enol-lactonase / 4-carboxymuconolactone decarboxylase: Y590_19180.
* Methanol <=> Formaldehyde. Methanol + 2 Ferricytochrome cL <=> Formaldehyde + 2 Ferrocytochrome cL + 2 H+ (R01146, EC 1.1.2.10, 1.1.2.7). Catalysed by methanol dehydrogenase (cytochrome c) subunit 1: Y590_20685; methanol dehydrogenase (cytochrome c) subunit 2: Y590_20670; lanthanide-dependent methanol dehydrogenase: Y590_08660, Y590_19095.
* Thiosulfate <=> Sulfate. Thiosulfate + 5 H2O + 8 Ferricytochrome c <=> 2 Sulfate + 8 Ferrocytochrome c + 10 H+ (R10151). Catalysed by sulfane dehydrogenase subunit SoxC: Y590_17325; sulfur-oxidizing protein SoxY: Y590_08480; S-disulfanyl-L-cysteine oxidoreductase SoxD: Y590_17320.
* Acetaldehyde <=> Acetate. Acetaldehyde + NAD+ + H2O <=> Acetate + NADH + H+ (R00710, EC 1.2.1.3). Catalysed by alcohol / (R,R)-butanediol / aldehyde dehydrogenase: Y590_17595.
* Acetate <=> Acetyl-CoA. ATP + Acetate + CoA <=> ADP + Acetyl-CoA + Orthophosphate (R00229, EC 6.2.1.13). Catalysed by acetate---CoA ligase (ADP-forming): Y590_19215.
* Acetaldehyde <=> Acetate. Acetaldehyde + NADP+ + H2O <=> Acetate + NADPH + H+ (R00711, EC 1.2.1.-). Catalysed by aldehyde dehydrogenase: Y590_16805.
* Glycolaldehyde <=> Glycolate. Glycolaldehyde + NAD+ + H2O <=> Glycolate + NADH + H+ (R01333, EC 1.2.1.21). Catalysed by lactaldehyde dehydrogenase / glycolaldehyde dehydrogenase: Y590_05675.
* Glycolate <=> Glyoxylate. Glycolate + Oxygen <=> Glyoxylate + Hydrogen peroxide (R00475, EC 1.1.3.15). Catalysed by glycolate dehydrogenase FAD-linked subunit: Y590_03590; glycolate dehydrogenase FAD-binding subunit: Y590_24465; glycolate dehydrogenase iron-sulfur subunit: Y590_15370.
* Glycolate <=> Glyoxylate. Glycolate + Acceptor <=> Glyoxylate + Reduced acceptor (R00476, EC 1.1.99.14). Catalysed by glycolate dehydrogenase FAD-linked subunit: Y590_03590; glycolate dehydrogenase FAD-binding subunit: Y590_24465; glycolate dehydrogenase iron-sulfur subunit: Y590_15370.
